16bestgem Phaeodactylum tricornutum: ceramide de novo biosynthesis
Organism: Phaeodactylum tricornutum
4 reactions and 7 genes.

1. Palmitoyl-CoA:L-serine C-palmitoyltransferase (decarboxylating) (SERINE-C-PALMITOYLTRANSFERASE-RXN)
   palmitoyl-CoA + L-serine + H+ -> 3-dehydrosphinganine + CO2 + coenzyme A  (cytosol)
   Genes: (PHATR_10378) or (PHATR_41807)

2. Sphinganine:NADP+ 3-oxidoreductase (3-DEHYDROSPHINGANINE-REDUCTASE-RXN)
   3-dehydrosphinganine + NADPH + H+ -> NADP+ + sphinganine  (cytosol)
   Genes: PHATRDRAFT_48977

3. RXN-7792
   an acyl-CoA + sphinganine -> a dihydroceramide + coenzyme A + H+  (cytosol)
   Genes: (PHATRDRAFT_46595 and PHATRDRAFT_49163) or (PHATRDRAFT_49163) or (PHATRDRAFT_46595) or (PHATRDRAFT_44645)

4. RXN-16332
   a dihydroceramide + dioxygen + 2 a ferrocytochrome b5 + 2 H+ -> a sphingosine ceramide + 2 a ferricytochrome b5 + 2 H2O  (cytosol)
   Genes: PHATRDRAFT_22677

Genes: PHATRDRAFT_48977, PHATRDRAFT_22677, PHATRDRAFT_46595, PHATRDRAFT_49163, PHATRDRAFT_44645, PHATR_10378, PHATR_41807